S55_minglc_871_04-11-2021 (andreas-wagner-uzh/community-assembly-2022): Toluene degradation
Organism: an organism or community that the file does not name
5 reactions.
The model file names no subsystems; reactions are grouped by the subsystem or pathway that their identifiers have in BiGG, VMH, KEGG or MetaCyc, so a group may be only a fragment of its pathway.

reaction | equation | compartment | EC | gene rule | PMID
3-hydroxybenzaldehyde:NADP+ oxidoreductase | H2O + NADP + 3-Hydroxybenzaldehyde -> NADPH + H+ + 3-Hydroxybenzoate | cytosol | - | - | -
Benzaldehyde:NAD+ oxidoreductase | H2O + NAD + Benzaldehyde <-> NADH + H+ + Benzoate | cytosol | - | - | -
4-Hydroxybenzaldehyde:NADP+ oxidoreductase | H2O + NADP + p-Hydroxybenzaldehyde <-> NADPH + H+ + 4hbz | cytosol | - | - | -
Benzaldehyde:NAD+ oxidoreductase | H2O + NAD + Benzaldehyde -> NADH + H+ + Benzoate | cytosol | - | - | -
3-hydroxybenzaldehyde:NAD+ oxidoreductase | H2O + NAD + 3-Hydroxybenzaldehyde -> NADH + H+ + 3-Hydroxybenzoate | cytosol | - | - | -